PEPTIDOGLYCANSYN-PWY2 in an organism or community that the file does not name
Subsystem of GCA_013009555.1 (dienerlab/2026_strain_course), a genome-scale metabolic model of an organism or community that the file does not name. It holds 13 reactions and 9 genes.

- Phosphoenolpyruvate + UDP-N-acetylglucosamine → Phosphate + UDP-N-acetylglucosamine enolpyruvate in the cytosol. Phosphoenolpyruvate:UDP-N-acetyl-D-glucosamine 1-carboxyvinyl-transferase (EC 2.5.1.7), encoded by CP046176_1_402. KEGG R00660; MetaNetX MNXR105032.
- H+ + NADH + UDP-N-acetylglucosamine enolpyruvate → NAD + UDP-MurNAc in the cytosol. UDP-N-acetylmuramate:NADP+ oxidoreductase (EC 1.3.1.98), encoded by CP046176_1_896. MetaNetX MNXR108012.
- ATP + L-Alanine + UDP-MurNAc → H+ + Phosphate + ADP + UDP-N-acetylmuramoyl-L-alanine in the cytosol. UDP-N-acetylmuramate:L-alanine ligase (ADP-forming) (EC 6.3.2.8), encoded by CP046176_1_230. MetaNetX MNXR105039.
- ATP + D-Glutamate + UDP-N-acetylmuramoyl-L-alanine → H+ + Phosphate + ADP + UDP-N-acetylmuramoyl-L-alanyl-D-glutamate in the cytosol. UDP-N-acetylmuramoyl-L-alanine:D-glutamate ligase(ADP-forming) (EC 6.3.2.9), encoded by CP046176_1_233. KEGG R02783; MetaNetX MNXR105038.
- ATP + meso-2,6-Diaminopimelate + UDP-N-acetylmuramoyl-L-alanyl-D-glutamate → H+ + Phosphate + ADP + UDP-N-acetylmuramoyl-L-alanyl-D-gamma-glutamyl-meso-2-6-diaminopimelate in the cytosol. UDP-N-acetylmuramoyl-L-alanyl-D-glutamate:(L)-meso-2,6-diaminoheptanedioate gamma-ligase (ADP-forming) (EC 6.3.2.13), encoded by CP046176_1_235. KEGG R02788; MetaNetX MNXR107722.
- ATP + Ala-Ala + UDP-N-acetylmuramoyl-L-alanyl-D-gamma-glutamyl-meso-2-6-diaminopimelate → H+ + Phosphate + ADP + UDP-N-acetylmuramoyl-L-alanyl-D-glutamyl-6-carboxy-L-lysyl-D-alanyl- D-alanine in the cytosol. UDP-N-acetylmuramoyl-L-alanyl-D-glutamyl-meso-2,6-diaminoheptanedioate:D-alanyl-D-alanine ligase(ADP-forming) (EC 6.3.2.10), encoded by CP046176_1_3744. KEGG R04617; MetaNetX MNXR109004.
- UDP-N-acetylmuramoyl-L-alanyl-D-glutamyl-6-carboxy-L-lysyl-D-alanyl- D-alanine + Undecaprenylphosphate ⇌ UMP + Undecaprenyl-diphospho-N-acetylmuramoyl-L-alanyl-D-glutamyl-meso-2-6-diaminopimeloyl-D-alanyl-D-alanine in the cytosol. UDP-N-acetylmuramoyl-L-alanyl-gamma-D-glutamyl-meso-2,6-diaminopimeloyl-D-alanyl-D-alanine:undecaprenyl-phosphate phospho-N-acetylmuramoyl-pentapeptide-transferase (EC 2.7.8.13), encoded by CP046176_1_234.
- UDPMurAc(oyl-L-Ala-D-gamma-Glu-L-Lys-D-Ala-D-Ala) + Undecaprenylphosphate ⇌ UMP + MurAc(oyl-L-Ala-D-gamma-Glu-L-Lys-D-Ala-D-Ala)-diphospho- undecaprenol in the cytosol. UDPMurAc(oyl-L-Ala-D-gamma-Glu-L-Lys-D-Ala-D-Ala):undecaprenyl-phosphate phospho-N-acetylmuramoyl-pentapeptide-transferase (EC 2.7.8.13), encoded by CP046176_1_234.
- UDP-N-acetylglucosamine + MurAc(oyl-L-Ala-D-gamma-Glu-L-Lys-D-Ala-D-Ala)-diphospho- undecaprenol ⇌ UDP + Undecaprenyl-diphospho-N-acetylmuramoyl-(N-acetylglucosamine)-L-alanyl-gamma-D-glutamyl-L-lysyl-D-alanyl-D-alanine in the cytosol. UDP-N-acetyl-D-glucosamine:N-acetyl-alpha-D-muramyl(oyl-L-Ala-gamma-D-Glu-L-Lys-D-Ala-D-Ala)-diphosphoundecaprenol 4-beta-N-acetylglucosaminlytransferase (EC 2.4.1.227), encoded by CP046176_1_231. KEGG R05662, R06173; MetaNetX MNXR105036.
- UDP-N-acetylglucosamine + Undecaprenyl-diphospho-N-acetylmuramoyl-L-alanyl-D-glutamyl-meso-2-6-diaminopimeloyl-D-alanyl-D-alanine ⇌ UDP + Undecaprenyl-diphospho-N-acetylmuramoyl--N-acetylglucosamine-L-ala-D-glu-meso-2-6-diaminopimeloyl-D-ala-D-ala in the cytosol. UDP-N-acetyl-D-glucosamine:undecaprenyl-diphospho-N-acetylmuramoyl-L-alanyl-gamma-D-glutamyl-meso-2,6-diaminopimeloyl-D-alanyl-D-alanine 4-beta-N-acetylglucosaminlytransferase (EC 2.4.1.227), encoded by CP046176_1_231.
- H+ + NADPH + UDP-N-acetylglucosamine enolpyruvate → NADP + UDP-MurNAc in the cytosol. UDP-N-acetylmuramate:NADP+ oxidoreductase (EC 1.3.1.98), encoded by CP046176_1_896. MetaNetX MNXR105041.
- ATP + 2 D-Alanine → H+ + Phosphate + ADP + Ala-Ala in the cytosol. D-AlanineD-Alanine ligase (ADP-forming) (EC 6.3.2.4), encoded by CP046176_1_3777. KEGG R01150; MetaNetX MNXR95678.
- ATP + Ala-Ala + UDP-N-acetylmuramoyl-L-alanyl-D-glutamyl-L-lysine → H+ + Phosphate + ADP + UDP-N-acetylmuramoyl-L-alanyl-D-glutamyl-L-lysyl-D-alanyl-D-alanine in the cytosol. UDP-N-acetylmuramoyl-L-alanyl-D-glutamyl-L-lysine:alanyl-D-alanine ligase (ADP-forming) (EC 6.3.2.10), encoded by CP046176_1_3744.

Genes: CP046176_1_402, CP046176_1_3777, CP046176_1_233, CP046176_1_235, CP046176_1_896, CP046176_1_230, CP046176_1_3744, CP046176_1_231, CP046176_1_234